Cardiolipin Biosynthesis CL(13:0/i-13:0/i-15:0/18:2(9Z,11Z)) (SMP0624562)

Organism: Rattus norvegicus
Category: Metabolite Pathway / Metabolic
Propagated by homology from SMP0197270

Description:
Cardiolipin (CL) is an important component of the inner mitochondrial membrane where it constitutes about 20% of the total lipid composition. It is essential for the optimal function of numerous enzymes that are involved in mitochondrial energy metabolism (Wikipedia). Cardiolipin biosynthesis occurs mainly in the mitochondria, but there also exists an alternative synthesis route for CDP-diacylglycerol that takes place in the endoplasmic reticulum. This second route may supplement this pathway. All membrane-localized enzymes are coloured dark green in the image. First, dihydroxyacetone phosphate (or glycerone phosphate) from glycolysis is used by the cytosolic enzyme glycerol-3-phosphate dehydrogenase [NAD(+)] to synthesize sn-glycerol 3-phosphate. Second, the mitochondrial outer membrane enzyme glycerol-3-phosphate acyltransferase esterifies an acyl-group to the sn-1 position of sn-glycerol 3-phosphate to form 1-acyl-sn-glycerol 3-phosphate (lysophosphatidic acid or LPA). Third, the enzyme 1-acyl-sn-glycerol-3-phosphate acyltransferase converts LPA into phosphatidic acid (PA or 1,2-diacyl-sn-glycerol 3-phosphate) by esterifying an acyl-group to the sn-2 position of the glycerol backbone. PA is then transferred to the inner mitochondrial membrane to continue cardiolipin synthesis. Fourth, magnesium-dependent phosphatidate cytidylyltransferase catalyzes the conversion of PA into CDP-diacylglycerol. Fifth, CDP-diacylglycerol--glycerol-3-phosphate 3-phosphatidyltransferase synthesizes phosphatidylglycerophosphate (PGP). Sixth, phosphatidylglycerophosphatase and protein-tyrosine phosphatase dephosphorylates PGP to form phosphatidylglycerol (PG). Last, cardiolipin synthase catalyzes the synthesis of cardiolipin by transferring a phosphatidyl group from a second CDP-diacylglycerol to PG. It requires a divalent metal cation cofactor.

References:
PMID 15057822, PMID 22673903, PMID 15489334, PMID 15632090